Folate biosynthesis in Lactobacillus casei (strain BD-II)
Subsystem of Path2Models BMID000000142475, a genome-scale metabolic model of Lactobacillus casei (strain BD-II). It holds 9 reactions and 2 genes.
The model assigns no subsystems; reactions are grouped by the KEGG pathway of their KEGG reaction, so a group may be only a fragment of its pathway. Arrows are two-way because the pipeline did not curate directions.

1. dihydrofolate:NAD+ oxidoreductase (MNXR14999_i), EC 1.5.1.3
   H(+) + NADH(2-) + folate ⇌ dihydrofolate(2-) + NAD(+)  (intracellular)
   Genes: LCBD_1587
   KEGG R02235

2. 5,6,7,8-tetrahydrofolate:NAD+ oxidoreductase (MNXR14705_i), EC 1.5.1.3
   H(+) + NADH(2-) + dihydrofolate(2-) ⇌ (6S)-5,6,7,8-tetrahydrofolate + NAD(+)  (intracellular)
   Genes: LCBD_1587
   KEGG R00936

3. 5,6,7,8-tetrahydrofolate:NAD+ oxidoreductase (MNXR14706_i), EC 1.5.1.3
   2 H(+) + 2 NADH(2-) + folate ⇌ (6S)-5,6,7,8-tetrahydrofolate + 2 NAD(+)  (intracellular)
   Genes: LCBD_1587
   KEGG R00937

4. 5,6,7,8-tetrahydrofolate:NADP+ oxidoreductase (MNXR1561_i), EC 1.5.1.3
   H(+) + dihydrofolate(2-) + NADPH ⇌ NADP(+) + (6S)-5,6,7,8-tetrahydrofolate  (intracellular)
   Genes: LCBD_1587
   KEGG R00939

5. dihydrofolate:NADP+ oxidoreductase (MNXR2269_i), EC 1.5.1.3
   H(+) + NADPH + folate ⇌ dihydrofolate(2-) + NADP(+)  (intracellular)
   Genes: LCBD_1587
   KEGG R02236

6. 7,8-dihydropteroate:L-glutamate ligase (ADP-forming) (MNXR32670_i), EC 6.3.2.12, 6.3.2.17
   H(+) + dihydrofolate(2-) + ADP + phosphate ⇌ ATP + L-glutamate + 7,8-dihydropteroate  (intracellular)
   Genes: LCBD_1459
   KEGG R02237

7. Tetrahydrofolyl-[Glu](n):L-glutamate gamma-ligase (ADP-forming) (MNXR36005_i), EC 6.3.2.17
   Tetrahydrofolyl-[Glu](n) + ATP + L-glutamate ⇌ Tetrahydrofolyl-[Glu](n) + ADP + phosphate  (intracellular)
   Genes: LCBD_1459
   KEGG R04241

8. Tetrahydrofolate:L-glutamate gamma-ligase (ADP-forming) (MNXR55940_i), EC 6.3.2.17
   ATP + (6S)-5,6,7,8-tetrahydrofolate + L-glutamate ⇌ a tetrahydrofolate-glutamate + ADP + phosphate  (intracellular)
   Genes: LCBD_1459
   KEGG R00942

9. 5,6,7,8-tetrahydrofolate:NADP+ oxidoreductase (MNXR14707_i), EC 1.5.1.3
   2 H(+) + 2 NADPH + folate ⇌ 2 NADP(+) + (6S)-5,6,7,8-tetrahydrofolate  (intracellular)
   Genes: LCBD_1587
   KEGG R00940